KBase model GCF_000010525.1: Lysine degradation
Organism: Azorhizobium caulinodans ORS 571
4 reactions and 5 genes.
The model file names no subsystems; reactions are grouped by the subsystem or pathway that their identifiers have in BiGG, VMH, KEGG or MetaCyc, so a group may be only a fragment of its pathway.

- L-Lysine + H+ → CO2 + Cadaverine in the cytosol. L-lysine carboxy-lyase (cadaverine-forming) (EC 4.1.1.18), encoded by AZC_RS05040.
- 2-Oxo-6-aminocaproate → H2O + H+ + delta1-Piperideine-2-carboxylate in the cytosol. 6-Amino-2-oxohexanoate cyclation, no gene assigned.
- L-Lysine ⇌ L-beta-Lysine in the cytosol. L-Lysine 2,3-aminomutase (EC 5.4.3.2), encoded by AZC_RS15135.
- NADH + H+ + Crotonyl-CoA → NAD + Butyryl-CoA in the cytosol. Butanoyl-CoA:(acceptor) 2,3-oxidoreductase (EC 1.3.1.44, 1.3.8.1), encoded by AZC_RS11765 or (AZC_RS22680 and AZC_RS16435).

Genes: AZC_RS05040, AZC_RS15135, AZC_RS11765, AZC_RS22680, AZC_RS16435